Phospholipid Biosynthesis CL(10:0(3-OH)/17:0cycw7/14:0/14:0) (SMP0001921, PW001907)

Organism: Escherichia coli
Category: Metabolite Pathway / Metabolic

Steps
1. Dihydroxyacetone phosphate + Hydrogen Ion + NADPH => NADP + Glycerol 3-phosphate; catalysed by glycerol-3-phosphate dehydrogenase (aerobic) (gpsA); EC 1.1.1.94
2. Acyl carrier protein (acpP) + Glycerol 3-phosphate => Acyl carrier protein (acpP) + LPA(18:1(9Z)/0:0); catalysed by Glycerol-3-phosphate acyltransferase (plsB)
3. LPA(18:1(9Z)/0:0) + Stearoyl-CoA => Coenzyme A + DG(19:1(9Z)/18:1(9Z)/0:0); catalysed by 1-acyl-sn-glycerol-3-phosphate acyltransferase (plsC)
4. Acyl carrier protein (acpP) + LPA(18:1(9Z)/0:0) => Acyl carrier protein (acpP) + DG(19:1(9Z)/18:1(9Z)/0:0); catalysed by 1-acyl-sn-glycerol-3-phosphate acyltransferase (plsC)
5. Octadecenoyl-CoA (N-C18:1CoA) + Glycerol 3-phosphate => Coenzyme A + LPA(18:1(9Z)/0:0); catalysed by Glycerol-3-phosphate acyltransferase (plsB)
6. DG(14:0/14:0/0:0) + Cytidine triphosphate + Hydrogen Ion => CDP-DG(14:0/14:0) + Pyrophosphate; catalysed by Phosphatidate cytidylyltransferase (cdsA)
7. CDP-DG(14:0/14:0) + L-Serine => Cytidine monophosphate + PS(14:0/14:0) + Hydrogen Ion; catalysed by CDP-diacylglycerol--serine O-phosphatidyltransferase (pssA); EC 2.7.8.8
8. PS(14:0/14:0) + Hydrogen Ion => Carbon dioxide + PE(14:0/14:0); catalysed by Phosphatidylserine decarboxylase proenzyme (psd); EC 4.1.1.65
9. Cytidine triphosphate + 2 DG(10:0(3-OH)/17:0cycw7c/0:0) + Hydrogen Ion => 2 CDP-DG(10:0(3-OH)/17:0cycw7c) + Pyrophosphate; catalysed by Phosphatidate cytidylyltransferase (cdsA)
10. 2 CDP-DG(10:0(3-OH)/17:0cycw7c) + Glycerol 3-phosphate => Cytidine monophosphate + 2 PGP(10:0(3-OH)/17:0cycw7c) + Hydrogen Ion; catalysed by CDP-diacylglycerol--glycerol-3-phosphate 3-phosphatidyltransferase (pgsA)
11. Water + 2 PGP(10:0(3-OH)/17:0cycw7c) => 2 PG(10:0(3-OH)/17:0cycw7c) + Phosphate; catalysed by phosphatidylglycerophosphatase (pgpB, pgpA)
12. PE(14:0/14:0) + PG(10:0(3-OH)/17:0cycw7c) => Ethanolamine + CL(10:0(3-OH)/17:0cycw7c/14:0/14:0); catalysed by cardiolipin synthase c (clsC)
13. Hydrogen Ion + PS(10:0(3-OH)/17:0cycw7c) => PE(10:0(3-OH)/17:0cycw7c) + Carbon dioxide; catalysed by Phosphatidylserine decarboxylase proenzyme (psd)

Linked pathways
glycolysis and pyruvate dehydrogenase (SMP00807)

Proteins
1-acyl-sn-glycerol-3-phosphate acyltransferase (plsC, P26647); Glycerol-3-phosphate dehydrogenase [NAD(P)+] (gpsA, P0A6S7); Phosphatidylglycerophosphatase A (pgpA, P18200); CDP-diacylglycerol--serine O-phosphatidyltransferase (pssA, P23830); Acyl carrier protein (acpP, P0A6A8); Glycerol-3-phosphate acyltransferase (plsB, P0A7A7); CDP-diacylglycerol--glycerol-3-phosphate 3-phosphatidyltransferase (pgsA, P0ABF8); cardiolipin synthase c (clsC, P75919); Phosphatidate cytidylyltransferase (cdsA, P0ABG1); Phosphatidylserine decarboxylase proenzyme (psd, P0A8K1); Phosphatidylglycerophosphatase B (pgpB, P0A924)

Metabolites
CDP-DG(10:0(3-OH)/17:0cycw7c); CDP-DG(14:0/14:0); CL(10:0(3-OH)/17:0cycw7c/14:0/14:0); Carbon dioxide; Coenzyme A; Cytidine monophosphate; Cytidine triphosphate; DG(10:0(3-OH)/17:0cycw7c/0:0); DG(14:0/14:0/0:0); DG(19:1(9Z)/18:1(9Z)/0:0); Dihydroxyacetone phosphate; Ethanolamine; Glycerol 3-phosphate; Hydrogen Ion; L-Serine; LPA(18:1(9Z)/0:0); NADP; NADPH; Octadecenoyl-CoA (N-C18:1CoA); PE(10:0(3-OH)/17:0cycw7c); PE(14:0/14:0); PG(10:0(3-OH)/17:0cycw7c); PGP(10:0(3-OH)/17:0cycw7c); PS(10:0(3-OH)/17:0cycw7c); PS(14:0/14:0); Phosphate; Pyrophosphate; Stearoyl-CoA; Water

Description
Phospholipids are membrane components in E. coli. The major phospholipids of E. coli are phosphatidylethanolamine, phosphatidylglycerol, and cardiolipin. All phospholipids contain sn-glycerol-3-phosphate esterified with fatty acids at the sn-1 and sn-2 positions. The reaction starts from a glycerone phosphate (dihydroxyacetone phosphate) produced in glycolysis. The glycerone phosphate is transformed into an sn-glycerol 3-phosphate (glycerol 3 phosphate) by NADPH-driven glycerol-3-phosphate dehydrogenase. sn-Glycerol 3-phosphate is transformed to a 1-acyl-sn-glycerol 3-phosphate (lysophosphatidic acid). This can be achieved by an sn-glycerol-3-phosphate acyltransferase that interacts either with a long-chain acyl-CoA or with an acyl-[acp]. The 1-acyl-sn-glycerol 3-phosphate is transformed into a 1,2-diacyl-sn-glycerol 3-phosphate (phosphatidic acid) through a 1-acylglycerol-3-phosphate O-acyltransferase. This compound is then converted into a CPD-diacylglycerol through a CTP phosphatidate cytididyltransferase. CPD-diacylglycerol can be transformed either into an L-1-phosphatidylserine or an L-1-phosphatidylglycerol-phosphate through a phosphatidylserine synthase or a phosphatidylglycerophosphate synthase, respectively. The L-1-phosphatidylserine transforms into L-1-phosphatidylethanolamine through a phosphatidylserine decarboxylase. On the other hand, L-1-phosphatidylglycerol-phosphate gets transformed into an L-1-phosphatidyl-glycerol through a phosphatidylglycerophosphatase. These 2 products combine to produce a cardiolipin and an ethanolamine. The L-1 phosphatidyl-glycerol can also interact with cardiolipin synthase resulting in a glycerol and a cardiolipin.

References
PMID 26443744, PMID 8041620, PMID 9278503, PMID 16738553, PMID 10074094, PMID 6251087, PMID 6997313, PMID 1557036, PMID 2995358, PMID 2002065, PMID 9205837, PMID 3042771, PMID 7610040, PMID 3003065, PMID 8195097, PMID 9097040, PMID 2846511, PMID 8940025